Latilactobacillus_curvatus_ELA204093_testmultiplegenomes (TheMEMOLab/SalmonMicrobialGenomeAtlas_SMGA): Thiamine metabolism
Organism: Latilactobacillus curvatus
4 reactions and 5 genes.

1. hydroxymethylpyrimidine kinase (ATP) (HMPK1), EC 2.7.1.49
   4-Amino-5-hydroxymethyl-2-methylpyrimidine + ATP => 4-Amino-2-methyl-5-phosphomethylpyrimidine + ADP + H+  (cytosol)
   Genes: (Latilactobacillus_curvatus_ELA204093__testmultiplegenomes.RAST.CDS.396 or Latilactobacillus_curvatus_ELA204093__testmultiplegenomes.RAST.CDS.1718 or Latilactobacillus_curvatus_ELA204093__testmultiplegenomes.RAST.CDS.1293) or Latilactobacillus_curvatus_ELA204093__testmultiplegenomes.RAST.CDS.1293

2. phosphomethylpyrimidine kinase (PMPK), EC 2.7.4.7
   4-Amino-2-methyl-5-phosphomethylpyrimidine + ATP => 2-Methyl-4-amino-5-hydroxymethylpyrimidine diphosphate + ADP  (cytosol)
   Genes: Latilactobacillus_curvatus_ELA204093__testmultiplegenomes.RAST.CDS.396 or Latilactobacillus_curvatus_ELA204093__testmultiplegenomes.RAST.CDS.1718 or Latilactobacillus_curvatus_ELA204093__testmultiplegenomes.RAST.CDS.1293

3. thiamine-phosphate diphosphorylase (TMPPP), EC 2.5.1.3
   2-Methyl-4-amino-5-hydroxymethylpyrimidine diphosphate + 4-Methyl-5-(2-phosphoethyl)-thiazole + H+ => Diphosphate + Thiamin monophosphate  (cytosol)
   Genes: Latilactobacillus_curvatus_ELA204093__testmultiplegenomes.RAST.CDS.398

4. Thiamin Pyrophosphokinase (Ec 2.7.6.2) (TMDPK)
   ATP + Thiamin => AMP + H+ + Thiamine diphosphate  (cytosol)
   Genes: Latilactobacillus_curvatus_ELA204093__testmultiplegenomes.RAST.CDS.1055

Genes: Latilactobacillus_curvatus_ELA204093__testmultiplegenomes.RAST.CDS.396, Latilactobacillus_curvatus_ELA204093__testmultiplegenomes.RAST.CDS.1718, Latilactobacillus_curvatus_ELA204093__testmultiplegenomes.RAST.CDS.1293, Latilactobacillus_curvatus_ELA204093__testmultiplegenomes.RAST.CDS.1055, Latilactobacillus_curvatus_ELA204093__testmultiplegenomes.RAST.CDS.398